One subsystem of AGORA2 Enterococcus faecalis TX0411, a genome-scale metabolic model of Enterococcus faecalis TX0411, version 2.01: 5 reactions and 10 genes.

1. O-Acylcarnitine acylhydrolase
   H2O + O-Acylcarnitine <=> R total + L-Carnitine + H+  (cytosol)
   Genes: HMPREF9509_RS18450 or WP_002355326.1

2. Acetyl Coenzyme A Carboxylase, EC 6.4.1.2
   Acetyl-CoA + ATP + Bicarbonate => ADP + H+ + Malonyl-CoA + phosphate  (cytosol)
   Genes: HMPREF9509_RS19395

3. Malonyl Coenzyme A-Acp Transacylase, EC 2.3.1.85
   acyl carrier protein + Malonyl-CoA <=> CoA + Malonyl-[acyl-carrier protein]  (cytosol)
   Genes: WP_002356280.1 or HMPREF9509_RS04425

4. Acetyl Coenzyme A Acp Transacylase, EC 2.3.1.38
   acyl carrier protein + Acetyl-CoA <=> Acetyl-ACP + CoA  (cytosol)
   Genes: (HMPREF9509_RS17125 or HMPREF9509_RS04415) and HMPREF9509_RS04440

5. Palmitoyl-CoA:retinol O-acyltransferase
   O2 + Palmitoyl-CoA (n-C16:0CoA) + All-trans-Retinol => Retinyl Palmitate + CoA + H2O  (cytosol)
   Genes: HMPREF9509_RS09980 or WP_002355836.1

Subsystem: Fatty acid oxidation